Lactobacillus crispatus strain UMNLC2 (Tjmoutinho/Lactobacillus), a genome-scale metabolic model of Lactobacillus crispatus: subsystems with one or two reactions
The model file names no subsystems; reactions are grouped by the subsystem or pathway that their identifiers have in BiGG, VMH, KEGG or MetaCyc, so a group may be only a fragment of its pathway.

Limonene and pinene degradation
1. trans-2-Methyl-5-isopropylhexa-2,5-dienal dehydrogenase, EC 1.2.1.-
   H2O + NAD + trans-2-Methyl-5-isopropylhexa-2,5-dienal ⇌ NADH + 2 H+ + trans-2-Methyl-5-isopropylhexa-2,5-dienoic acid  (cytosol)
   Genes: 47770__SBML_DOTBSBML_DOT__peg_._3
2. cis-2-Methyl-5-isopropylhexa-2,5-dienal dehydrogenase, EC 1.2.1.-
   H2O + NAD + cis-2-Methyl-5-isopropylhexa-2,5-dienal ⇌ NADH + 2 H+ + cis-2-Methyl-5-isopropylhexa-2,5-dienoic acid  (cytosol)
   Genes: 47770__SBML_DOTBSBML_DOT__peg_._3

S-adenosyl-L-methionine cycle I
1. S-ribosylhomocysteine lyase, EC 4.4.1.21
   S-Ribosylhomocysteine → Homocysteine + 4-5-dihydroxy-2-3-pentanedione  (cytosol)
   Genes: 47770__SBML_DOTBSBML_DOT__peg_._453

Methane metabolism
1. ATP:D-fructose-6-phosphate 1-phosphotransferase, EC 2.7.1.11
   ATP + D-fructose-6-phosphate ⇌ ADP + H+ + D-fructose-1,6-bisphosphate  (cytosol)
   Genes: 47770__SBML_DOTBSBML_DOT__peg_._1314 or (47770__SBML_DOTBSBML_DOT__peg_._1138 or 47770__SBML_DOTBSBML_DOT__peg_._1139)
2. D-fructose-1,6-bisphosphate D-glyceraldehyde-3-phosphate-lyase (glycerone-phosphate-forming), EC 4.1.2.13
   D-fructose-1,6-bisphosphate ⇌ Glycerone-phosphate + Glyceraldehyde3-phosphate  (cytosol)
   Genes: 47770__SBML_DOTBSBML_DOT__peg_._1675

(aminomethyl)phosphonate degradation
1. diphosphate phosphohydrolase, EC 3.6.1.1
   H2O + PPi → 2 Phosphate + H+  (cytosol)
   Genes: 47770__SBML_DOTBSBML_DOT__peg_._1924

beta-Alanine metabolism
1. N-Acetyl-beta-alanine amidohydrolase, EC 3.5.1.21
   H2O + N-Acetyl-beta-alanine ⇌ Acetate + beta-Alanine  (cytosol)
   Genes: 47770__SBML_DOTBSBML_DOT__peg_._1765

Phosphonate and phosphinate metabolism
1. CTP:ethanolamine-phosphate cytidylyltransferase, EC 2.7.7.14
   CTP + Ciliatine ⇌ PPi + H+ + CMPciliatine  (cytosol)
   Genes: 47770__SBML_DOTBSBML_DOT__peg_._1600

Ascorbate and aldarate metabolism
1. galactarate hydro-lyase (5-dehydro-4-deoxy-D-glucarate-forming), EC 4.2.1.42
   D-Mucic acid → H2O + 5-Dehydro-4-deoxy-D-glucarate  (cytosol)
   Genes: 47770__SBML_DOTBSBML_DOT__peg_._1689
2. rxn07493, EC 2.7.7.-, 2.7.7.69
   Phosphate + H+ + GDP-L-galactose ⇌ GDP + L-Galactose 1-phosphate  (cytosol)
   Genes: 47770__SBML_DOTBSBML_DOT__peg_._717

Taurine and hypotaurine metabolism
1. ATP:acetate phosphotransferase, EC 2.7.2.1, 2.7.2.15
   ATP + Acetate ⇌ ADP + Acetylphosphate  (cytosol)
   Genes: 47770__SBML_DOTBSBML_DOT__peg_._1826 or 47770__SBML_DOTBSBML_DOT__peg_._556 or 47770__SBML_DOTBSBML_DOT__peg_._88 or 47770__SBML_DOTBSBML_DOT__peg_._955
2. acetyl-CoA:phosphate acetyltransferase, EC 2.3.1.8
   Phosphate + Acetyl-CoA ⇌ CoA + Acetylphosphate  (cytosol)
   Genes: 47770__SBML_DOTBSBML_DOT__peg_._523

pyruvate fermentation to opines
1. N-(D-1-carboxyethyl)-beta-alanine:NAD+ oxidoreductase (beta-alanine-forming), EC 1.5.1.26
   H2O + NAD + beta-Alanopine ⇌ NADH + Pyruvate + H+ + beta-Alanine  (cytosol)
   Genes: 47770__SBML_DOTBSBML_DOT__peg_._286

Phenylalanine metabolism
1. acetaldehyde:NAD+ oxidoreductase (CoA-acetylating), EC 1.2.1.10
   NAD + CoA + Acetaldehyde ⇌ NADH + Acetyl-CoA + H+  (cytosol)
   Genes: 47770__SBML_DOTBSBML_DOT__peg_._952
2. L-phenylalanine carboxy-lyase (phenylethylamine-forming), EC 4.1.1.28, 4.1.1.53
   L-Phenylalanine + H+ → CO2 + Phenethylamine  (cytosol)
   Genes: 47770__SBML_DOTBSBML_DOT__peg_._1129

Fatty Acid Degradation
1. Acetyl-CoA:acetyl-CoA C-acetyltransferase, EC 2.3.1.9
   2 Acetyl-CoA ⇌ CoA + Acetoacetyl-CoA  (cytosol)
   Genes: 47770__SBML_DOTBSBML_DOT__peg_._1427 or 47770__SBML_DOTBSBML_DOT__peg_._1427
2. primary_alcohol:NAD+ oxidoreductase, EC 1.1.1.1, 1.1.1.71
   NAD + 1-Alcohol ⇌ NADH + H+ + RCHO  (cytosol)
   Genes: 47770__SBML_DOTBSBML_DOT__peg_._952

L-proline biosynthesis II (from arginine)
1. L-Citrulline N5-carbamoyldihydrolase, EC 3.5.1.20
   H2O + 2 H+ + Citrulline ⇌ CO2 + NH3 + Ornithine  (cytosol)
   Genes: 47770__SBML_DOTBSBML_DOT__peg_._1643

poly(ribitol phosphate) wall teichoic acid biosynthesis I (B. subtilis)
1. UDP-N-acetyl-D-mannosamine:N-acetyl-beta-D-glucosaminyldiphosphoundecaprenol beta-1,4-N-acetylmannosaminyltransferase, EC 2.4.1.187
   UDP-N-acetyl-D-mannosamine + Undecaprenyl diphospho N-acetyl-glucosamine ⇌ UDP + N-Acetyl-beta-D-mannosaminyl-1,4-N-acetyl-D- glucosaminyldiphosphoundecaprenol  (cytosol)
   Genes: 47770__SBML_DOTBSBML_DOT__peg_._997

Steroid biosynthesis
1. rxn07312, EC 2.1.1.41
   S-Adenosyl-L-methionine + Cycloartenol ⇌ S-Adenosyl-homocysteine + H+ + 24-Methylenecycloartanol  (cytosol)
   Genes: 47770__SBML_DOTBSBML_DOT__peg_._285
2. S-Adenosyl-L-methionine:zymosterol C-methyltransferase, EC 2.1.1.41
   S-Adenosyl-L-methionine + Zymosterol ⇌ S-Adenosyl-homocysteine + H+ + Fecosterol  (cytosol)
   Genes: 47770__SBML_DOTBSBML_DOT__peg_._285

fructan biosynthesis
1. sucrose:sucrose 1'-beta-D-fructosyltransferase, EC 2.4.1.99
   2 Sucrose ⇌ D-Glucose + 1F-beta-D-Fructosylsucrose  (cytosol)
   Genes: 47770__SBML_DOTBSBML_DOT__peg_._999

glycerol degradation I
1. glycerol transport in/out via diffusion reversible
   Glycerol [cytosol] ⇌ Glycerol [extracellular]
   Genes: 47770__SBML_DOTBSBML_DOT__peg_._334

citrate lyase activation
1. ATP:3'-dephospho-CoA 5-triphosphoribosyltransferase, EC 2.4.2.52, 2.7.8.25
   ATP + Dephospho-CoA ⇌ Adenine + 2'-(5''-triphosphoribosyl)-3'-dephospho-CoA  (cytosol)
   Genes: 47770__SBML_DOTBSBML_DOT__peg_._573

Clavulanic acid biosynthesis
1. rxn03762, EC 2.5.1.66
   L-Arginine + Glyceraldehyde3-phosphate ⇌ Phosphate + H+ + L-N2-(2-Carboxyethyl)arginine  (cytosol)
   Genes: 47770__SBML_DOTBSBML_DOT__peg_._405

Carbon fixation in photosynthetic organisms
1. Sedoheptulose 1,7-bisphosphate D-glyceraldehyde-3-phosphate-lyase, EC 4.1.2.-, 4.1.2.13
   Sedoheptulose 1,7-bisphosphate ⇌ Glycerone-phosphate + D-Erythrose4-phosphate  (cytosol)
   Genes: 47770__SBML_DOTBSBML_DOT__peg_._1675
2. D-fructose-6-phosphate D-erythrose-4-phosphate-lyase (adding phosphate; acetyl-phosphate-forming), EC 4.1.2.22
   Phosphate + D-fructose-6-phosphate → H2O + Acetylphosphate + D-Erythrose4-phosphate  (cytosol)
   Genes: 47770__SBML_DOTBSBML_DOT__peg_._1401

Synthesis and degradation of ketone bodies
1. acetyl-CoA:acetoacetyl-CoA C-acetyltransferase (thioester-hydrolysing, carboxymethyl-forming), EC 2.3.3.10, 4.1.3.5
   H2O + Acetyl-CoA + Acetoacetyl-CoA → CoA + H+ + HMG-CoA  (cytosol)
   Genes: 47770__SBML_DOTBSBML_DOT__peg_._1429

Ether lipid metabolism
1. rxn07261, EC 2.7.8.1
   CMP + 2 H+ + Plasmenylethanolamine ⇌ CDPethanolamine + 1-Alkenyl-2-acylglycerol  (cytosol)
   Genes: 47770__SBML_DOTBSBML_DOT__peg_._58
2. CDPethanolamine:1-alkyl-2-acylglycerol ethanolaminephosphotransferase, EC 2.7.8.1
   CDPethanolamine + 1-Alkyl-2-acylglycerol ⇌ CMP + 2 H+ + 1-Alkyl-2-acylglycerophosphoethanolamine  (cytosol)
   Genes: 47770__SBML_DOTBSBML_DOT__peg_._58

succinoglycan biosynthesis
1. UDP galactose:undecaprenyl-phosphate galactose phosphotransferase, EC 2.7.8.6
   UDP-galactose + Undecaprenylphosphate ⇌ UMP + alpha-D-Galactosyl-diphosphoundecaprenol  (cytosol)
   Genes: 47770__SBML_DOTBSBML_DOT__peg_._264

Polycyclic aromatic hydrocarbon degradation
1. rxn03921, EC 1.2.1.-
   H2O + NAD + 1-Hydroxy-2-naphthaldehyde ⇌ NADH + 2 H+ + 1-Hydroxy-2-naphthoate  (cytosol)
   Genes: 47770__SBML_DOTBSBML_DOT__peg_._3
2. 2-formylbenzoate:NAD+ oxidoreductase, EC 1.2.1.78
   H2O + NAD + o-Formylbenzoic acid ⇌ NADH + 2 H+ + Phthalate  (cytosol)
   Genes: 47770__SBML_DOTBSBML_DOT__peg_._3

Lysine degradation
1. 6-Amino-2-oxohexanoate cyclation
   2-Oxo-6-aminocaproate → H2O + H+ + delta1-Piperideine-2-carboxylate  (cytosol)

Flavone and flavonol biosynthesis
1. S-Adenosyl-L-methionine:5,7,4'-trihydroxyflavone 4'-O-methyltransferase, EC 2.1.1.75
   S-Adenosyl-L-methionine + Apigenin ⇌ S-Adenosyl-homocysteine + H+ + Acacetin  (cytosol)
   Genes: 47770__SBML_DOTBSBML_DOT__peg_._195

Butanoate metabolism
1. (R)-Acetoin racemase, EC 5.1.2.4
   ACTN ⇌ (S)-Acetoin  (cytosol)
   Genes: 47770__SBML_DOTBSBML_DOT__peg_._150 or 47770__SBML_DOTBSBML_DOT__peg_._1695

rubber biosynthesis
1. Farnesyl diphosphate:Isopentenyl diphosphate farnesyl cistransferase, EC 2.5.1.-
   Isopentenyldiphosphate + Farnesyldiphosphate → PPi + H+ + trans,trans,cis-Geranylgeranyl diphosphate  (cytosol)
   Genes: 47770__SBML_DOTBSBML_DOT__peg_._202

Nitrogen metabolism
1. nitrite:NADP+ oxidoreductase, EC 1.7.1.2, 1.7.1.3
   H2O + NADP + Nitrite ⇌ NADPH + H+ + Nitrate  (cytosol)
   Genes: 47770__SBML_DOTBSBML_DOT__peg_._1896

sophoraflavanone G biosynthesis
1. dimethylallyl-diphosphate:leachianone-G 2''-dimethylallyltransferase, EC 2.5.1.71
   DMAPP + Leachianone G ⇌ PPi + H+ + Sophoraflavanone G  (cytosol)
   Genes: 47770__SBML_DOTBSBML_DOT__peg_._2046

heterolactic fermentation
1. rxn11040, EC 1.1.1.343, 1.1.1.44
   NAD + 6-Phospho-D-gluconate ⇌ NADH + CO2 + D-Ribulose5-phosphate  (cytosol)
   Genes: 47770__SBML_DOTBSBML_DOT__peg_._1078

ATP biosynthesis
1. F(1)-ATPase, EC 3.6.3.14, 7.1.2.2
   ADP [cytosol] + Phosphate [cytosol] + 4 H+ [extracellular] ⇌ H2O [cytosol] + ATP [cytosol] + 3 H+ [cytosol]
   Genes: 47770__SBML_DOTBSBML_DOT__peg_._577 and 47770__SBML_DOTBSBML_DOT__peg_._578 and 47770__SBML_DOTBSBML_DOT__peg_._579 and 47770__SBML_DOTBSBML_DOT__peg_._580 and 47770__SBML_DOTBSBML_DOT__peg_._581

D-Alanine metabolism
1. alanine racemase, EC 5.1.1.1
   L-Alanine ⇌ D-Alanine  (cytosol)
   Genes: 47770__SBML_DOTBSBML_DOT__peg_._750 or 47770__SBML_DOTBSBML_DOT__peg_._479
2. D-AlanineD-Alanine ligase (ADP-forming), EC 6.3.2.4
   ATP + 2 D-Alanine → ADP + Phosphate + H+ + Ala-Ala  (cytosol)

Citrate cycle (TCA cycle)
1. (S)-malate hydro-lyase (fumarate-forming), EC 4.2.1.2
   L-Malate ⇌ H2O + Fumarate  (cytosol)
   Genes: 47770__SBML_DOTBSBML_DOT__peg_._292

Lipopolysaccharide biosynthesis
1. CTP:3-deoxy-D-manno-octulosonate cytidylyltransferase, EC 2.7.7.38
   CTP + KDO → PPi + H+ + CMP-KDO  (cytosol)
   Genes: 47770__SBML_DOTBSBML_DOT__peg_._203

superpathway of methylglyoxal degradation
1. D-lactate dehydrogenase, EC 1.1.-.-, 1.1.2.4, 1.1.5.-
   D-Lactate + Ubiquinone-8 → Pyruvate + Ubiquinol-8  (cytosol)
   Genes: 47770__SBML_DOTBSBML_DOT__peg_._936

aerobic respiration I (cytochrome c)
1. dihydronicotinamide adenine dinucleotide-coenzyme Q reductase, EC 1.6.5.2, 1.6.5.3, 1.6.5.9
   NADH + H+ + Ubiquinone-8 → NAD + Ubiquinol-8  (cytosol)
   Genes: 47770__SBML_DOTBSBML_DOT__peg_._614

dibenzothiophene desulfurization
1. 2'-hydroxybiphenyl-2-sulfinate sulfohydrolase, EC 3.13.1.3
   H2O + 2'-Hydroxybiphenyl-2-sulfinate ⇌ Sulfite + 2-Biphenylol  (cytosol)
   Genes: 47770__SBML_DOTBSBML_DOT__peg_._1824

lactose degradation II
1. 3-Ketolactose galactohydrolase, EC 3.2.1.23
   H2O + 3-Ketolactose ⇌ beta-D-Glucose + 3-Keto-beta-D-galactose  (cytosol)
   Genes: 47770__SBML_DOTBSBML_DOT__peg_._908

Carotenoid biosynthesis
1. violaxanthin-neoxanthin isomerase (epoxide-opening), EC 5.3.99.9
   Violaxanthin ⇌ Neoxanthin  (cytosol)
   Genes: 47770__SBML_DOTBSBML_DOT__peg_._1540 or 47770__SBML_DOTBSBML_DOT__peg_._816
2. violaxanthin-neoxanthin isomerase (epoxide-opening), EC 5.3.99.9
   9'-cis-Neoxanthin ⇌ 9-cis-Violaxanthin  (cytosol)
   Genes: 47770__SBML_DOTBSBML_DOT__peg_._1540 or 47770__SBML_DOTBSBML_DOT__peg_._816

Cyanoamino acid metabolism
1. (Z)-phenylacetaldehyde-oxime hydro-lyase, EC 4.99.1.7
   (Z)-Phenylacetaldehyde oxime ⇌ H2O + Benzyl cyanide  (cytosol)
   Genes: 47770__SBML_DOTBSBML_DOT__peg_._750

ophiobolin F biosynthesis
1. geranylgeranyl-diphosphate:isopentenyl-diphosphate transtransferase, EC 2.5.1.81
   Isopentenyldiphosphate + Geranylgeranyl diphosphate → PPi + H+ + pendp  (cytosol)
   Genes: 47770__SBML_DOTBSBML_DOT__peg_._616

Metabolism of xenobiotics by cytochrome P450
1. Trichloroethanol:NAD+ oxidoreductase, EC 1.1.1.1
   NADH + H+ + Chloral hydrate ⇌ H2O + NAD + Trichloroethanol  (cytosol)
   Genes: 47770__SBML_DOTBSBML_DOT__peg_._952

Glycerolipid metabolism
1. ATP:glycerol 3-phosphotransferase, EC 2.7.1.30
   ATP + Glycerol ⇌ ADP + H+ + Glycerol-3-phosphate  (cytosol)
   Genes: 47770__SBML_DOTBSBML_DOT__peg_._1829
2. Glycerol:NAD+ oxidoreductase, EC 1.1.1.-, 1.1.1.1, 1.1.1.21
   NAD + Glycerol ⇌ NADH + H+ + D-Glyceraldehyde  (cytosol)
   Genes: 47770__SBML_DOTBSBML_DOT__peg_._952

Glycosphingolipid biosynthesis - ganglio series
1. CMP-N-acetylneuraminate:alpha-N-acetylneuraminyl-2,3-beta-D-galactoside alpha-2,8-N-acetylneuraminyltransferase, EC 2.4.99.8
   CMP-N-acetylneuraminate + GM3 ⇌ CMP + H+ + GD3  (cytosol)
   Genes: 47770__SBML_DOTBSBML_DOT__peg_._138
2. D-Galactosyl-N-acetyl-D-galactosaminyl-(N-acetylneuraminyl)-D- galactosyl-D-glucosylceramide galactohydrolase, EC 3.2.1.23
   H2O + GM1 ⇌ Galactose + GM2  (cytosol)
   Genes: 47770__SBML_DOTBSBML_DOT__peg_._908

L-methionine salvage from L-homocysteine
1. S-methylmethionine homocysteine transmethylase, EC 2.1.1.10
   Homocysteine + S-Methyl-L-methionine ⇌ 2 L-Methionine + H+  (cytosol)
   Genes: 47770__SBML_DOTBSBML_DOT__peg_._686

vicianin bioactivation
1. rxn02604, EC 3.2.1.119
   Mandelonitrile + Vicianose ⇌ H2O + (R)-Vicianin  (cytosol)
   Genes: 47770__SBML_DOTBSBML_DOT__peg_._1176

L-lysine biosynthesis V
1. rxn04658, EC 1.2.1.-
   NADPH + H+ + N2-Acetyl-L-aminoadipyl-delta-phosphate → NADP + Phosphate + N2-Acetyl-L-aminoadipate semialdehyde  (cytosol)
   Genes: 47770__SBML_DOTBSBML_DOT__peg_._3

Drug metabolism - other enzymes
1. 5'-deoxy-5-fluorocytidine aminohydrolase, EC 3.5.4.5
   H2O + H+ + 5'-Deoxy-5-fluorocytidine ⇌ NH3 + Doxifluridine  (cytosol)
   Genes: 47770__SBML_DOTBSBML_DOT__peg_._135

C5-Branched dibasic acid metabolism
1. methyloxaloacetate carboxy-lyase (2-oxobutanoate-forming), EC 4.1.1.3
   CO2 + 2-Oxobutyrate ⇌ H+ + Methyloxaloacetate  (cytosol)
   Genes: 47770__SBML_DOTBSBML_DOT__peg_._2015

sedoheptulose bisphosphate bypass
1. ATP:Sedoheptulose 7-phosphate 1-phosphotransferase, EC 2.7.1.11
   ATP + Sedoheptulose7-phosphate ⇌ ADP + H+ + Sedoheptulose 1,7-bisphosphate  (cytosol)
   Genes: 47770__SBML_DOTBSBML_DOT__peg_._1314 or (47770__SBML_DOTBSBML_DOT__peg_._1138 or 47770__SBML_DOTBSBML_DOT__peg_._1139)

pentose phosphate pathway (oxidative branch) I
1. D-glucose-6-phosphate:NADP+ 1-oxidoreductase, EC 1.1.1.363, 1.1.1.49
   NADP + D-glucose-6-phosphate ⇌ NADPH + H+ + 6-phospho-D-glucono-1-5-lactone  (cytosol)
   Genes: 47770__SBML_DOTBSBML_DOT__peg_._882

Folate biosynthesis
1. 7,8-dihydropteroate:L-glutamate ligase (ADP-forming), EC 6.3.2.12, 6.3.2.17
   ATP + L-Glutamate + Dihydropteroate → ADP + Phosphate + H+ + Dihydrofolate  (cytosol)
   Genes: 47770__SBML_DOTBSBML_DOT__peg_._70 and 47770__SBML_DOTBSBML_DOT__peg_._70
2. Tetrahydrofolate:L-glutamate gamma-ligase (ADP-forming), EC 6.3.2.17
   ATP + L-Glutamate + Tetrahydrofolate → ADP + Phosphate + H+ + THF-L-glutamate  (cytosol)
   Genes: 47770__SBML_DOTBSBML_DOT__peg_._70 and 47770__SBML_DOTBSBML_DOT__peg_._70

superpathway of pentose and pentitol degradation
1. D-Arabinonate hydro-lyase, EC 4.2.1.5
   D-Arabinonate ⇌ H2O + 2-Dehydro-3-deoxy-D-xylonate  (cytosol)
   Genes: 47770__SBML_DOTBSBML_DOT__peg_._1023 or 47770__SBML_DOTBSBML_DOT__peg_._1458

L-leucine degradation I
1. 4-methyl-2-oxopentanoate:NAD+ oxidoreductase (CoA-mehtylpropanoylating), EC 1.2.1.25
   NAD + CoA + 4MOP → NADH + CO2 + Isovaleryl-CoA  (cytosol)

enterobacterial common antigen biosynthesis
1. UDP-N-acetyl-D-glucosamine:undecaprenyl-phosphate N-acetyl-D-glucosamine phosphotransferase, EC 2.7.8.33
   UDP-N-acetylglucosamine + Undecaprenylphosphate → UMP + Undecaprenyl diphospho N-acetyl-glucosamine  (cytosol)

superpathway of chorismate metabolism
1. 1,4-dihydroxy-2-naphthoate octaprenyltransferase, EC 2.5.1.74
   1-4-Dihydroxy-2-naphthoate + Farnesylfarnesylgeraniol → CO2 + PPi + 2-Demethylmenaquinol 8  (cytosol)
2. S-adenosylmethione:2-demthylmenaquinole methyltransferase (menaquinone 8), EC 2.1.1.163
   S-Adenosyl-L-methionine + 2-Demethylmenaquinol 8 → S-Adenosyl-homocysteine + H+ + Menaquinol 8  (cytosol)

Fatty acid biosynthesis
1. FabH, EC 2.3.1.180
   CoA + CO2 + Acetoacetyl-ACP → Acetyl-CoA + Malonyl-acyl-carrierprotein-  (cytosol)
2. fatty-acyl-ACP hydrolase, EC 3.1.2.14
   ocdca + ACP → H2O + Octadecanoyl-ACP  (cytosol)

Benzoate degradation
1. 4-hydroxybenzoate,NADPH:oxygen oxidoreductase (1-hydroxylating, decarboxylating), EC 1.14.13.64
   H2O + NADP + CO2 + Quinol → NADPH + O2 + 2 H+ + 4-Hydroxybenzoate  (cytosol)

L-isoleucine degradation I
1. (S)-3-methyl-2-oxopentanoate:NAD+ 2-oxidoreductase (CoA-methylbutanoylating), EC 1.2.1.-, 1.2.1.25
   NAD + CoA + 3MOP → NADH + CO2 + 2-Methylbutyryl-CoA  (cytosol)